L_lactis_3A (DriesClose/Validation-PaRMMoSaHN): linoleate biosynthesis II (animals)
Organism: an organism or community that the file does not name
33 reactions and 1 gene.

1. Butanoate:CoA ligase (AMP-forming) (rxn00873_c0), EC 6.2.1.2, 6.2.1.3
   ATP + CoA + Butyrate => PPi + H+ + AMP + Butyryl-CoA  (cytosol)
   Genes: EABAIN_03965

2. Palmitate:CoA ligase (AMP-forming) (rxn00947_c0), EC 6.2.1.2, 6.2.1.3
   ATP + CoA + Palmitate => PPi + H+ + AMP + Palmitoyl-CoA  (cytosol)
   Genes: EABAIN_03965

3. FACOAL140(ISO) (rxn05247_c0), EC 6.2.1.2, 6.2.1.3
   ATP + CoA + fa1 => PPi + AMP + fa1coa  (cytosol)
   Genes: EABAIN_03965

4. FACOAL150(anteiso) (rxn05248_c0), EC 6.2.1.2, 6.2.1.3
   ATP + CoA + fa4 => PPi + AMP + fa4coa  (cytosol)
   Genes: EABAIN_03965

5. FACOAL150(ISO) (rxn05249_c0), EC 6.2.1.2, 6.2.1.3
   ATP + CoA + fa3 => PPi + AMP + fa3coa  (cytosol)
   Genes: EABAIN_03965

6. FACOAL160(ISO) (rxn05250_c0), EC 6.2.1.2, 6.2.1.3
   ATP + CoA + fa6 => PPi + AMP + fa6coa  (cytosol)
   Genes: EABAIN_03965

7. FACOAL170(anteiso) (rxn05251_c0), EC 6.2.1.2, 6.2.1.3
   ATP + CoA + fa12 => PPi + AMP + fa12coa  (cytosol)
   Genes: EABAIN_03965

8. FACOAL170(ISO) (rxn05252_c0), EC 6.2.1.2, 6.2.1.3
   ATP + CoA + fa11 => PPi + AMP + fa11coa  (cytosol)
   Genes: EABAIN_03965

9. acyl-coenzyme A ligase (rxn05736_c0), EC 6.2.1.2, 6.2.1.3
   ATP + CoA + Myristic acid => PPi + H+ + AMP + Myristoyl-CoA  (cytosol)
   Genes: EABAIN_03965

10. fatty-acid-CoA ligase (decanoate transport via vectoral Co-A coupling) (rxn08448_c0), EC 6.2.1.2, 6.2.1.3
   ATP [cytosol] + CoA [cytosol] + H+ [extracellular space] + Decanoate [extracellular space] => PPi [cytosol] + 2 H+ [cytosol] + AMP [cytosol] + Decanoyl-CoA [cytosol]
   Genes: EABAIN_03965

11. fatty-acid-CoA ligase (dodecanoate transport via vectoral Co-A coupling) (rxn08449_c0), EC 6.2.1.2, 6.2.1.3
   ATP [cytosol] + CoA [cytosol] + H+ [extracellular space] + ddca [extracellular space] => PPi [cytosol] + 2 H+ [cytosol] + AMP [cytosol] + Lauroyl-CoA [cytosol]
   Genes: EABAIN_03965

12. fatty-acid-CoA ligase (tetradecanoate transport via vectoral Co-A coupling) (rxn08450_c0), EC 6.2.1.2, 6.2.1.3
   ATP [cytosol] + CoA [cytosol] + H+ [extracellular space] + Myristic acid [extracellular space] => PPi [cytosol] + 2 H+ [cytosol] + AMP [cytosol] + Myristoyl-CoA [cytosol]
   Genes: EABAIN_03965

13. fatty-acid-CoA ligase (tetradecenoate transport via vectoral Co-A coupling) (rxn08451_c0), EC 6.2.1.2, 6.2.1.3
   ATP [cytosol] + CoA [cytosol] + H+ [extracellular space] + tetradecenoate [extracellular space] => PPi [cytosol] + H+ [cytosol] + AMP [cytosol] + Tetradecenoyl-CoA [cytosol]
   Genes: EABAIN_03965

14. fatty-acid-CoA ligase (hexadecanoate transport via vectoral Co-A coupling) (rxn08452_c0), EC 6.2.1.2, 6.2.1.3
   ATP [cytosol] + CoA [cytosol] + H+ [extracellular space] + Palmitate [extracellular space] => PPi [cytosol] + 2 H+ [cytosol] + AMP [cytosol] + Palmitoyl-CoA [cytosol]
   Genes: EABAIN_03965

15. fatty-acid-CoA ligase (hexadecenoate transport via vectoral Co-A coupling) (rxn08453_c0), EC 6.2.1.2, 6.2.1.3
   ATP [cytosol] + CoA [cytosol] + H+ [extracellular space] + hexadecenoate [extracellular space] => PPi [cytosol] + H+ [cytosol] + AMP [cytosol] + Hexadecenoyl-CoA [cytosol]
   Genes: EABAIN_03965

16. fatty-acid-CoA ligase (octadecanoate transport via vectoral Co-A coupling) (rxn08454_c0), EC 6.2.1.2, 6.2.1.3
   ATP [cytosol] + CoA [cytosol] + H+ [extracellular space] + ocdca [extracellular space] => PPi [cytosol] + 2 H+ [cytosol] + AMP [cytosol] + strcoa [cytosol]
   Genes: EABAIN_03965

17. fatty-acid-CoA ligase (octadecenoate transport via vectoral Co-A coupling) (rxn08455_c0), EC 6.2.1.2, 6.2.1.3
   ATP [cytosol] + CoA [cytosol] + H+ [extracellular space] + octadecenoate [extracellular space] => PPi [cytosol] + H+ [cytosol] + AMP [cytosol] + Octadecenoyl-CoA [cytosol]
   Genes: EABAIN_03965

18. fatty-acid-CoA ligase (hexanoate transport via vectoral Co-A coupling) (rxn08456_c0), EC 6.2.1.2, 6.2.1.3
   ATP [cytosol] + CoA [cytosol] + H+ [extracellular space] + Hexanoate [extracellular space] => PPi [cytosol] + 2 H+ [cytosol] + AMP [cytosol] + Hexanoyl-CoA [cytosol]
   Genes: EABAIN_03965

19. fatty-acid-CoA ligase (octanoate transport via vectoral Co-A coupling) (rxn08457_c0), EC 6.2.1.2, 6.2.1.3
   ATP [cytosol] + CoA [cytosol] + H+ [extracellular space] + octanoate [extracellular space] => PPi [cytosol] + 2 H+ [cytosol] + AMP [cytosol] + Octanoyl-CoA [cytosol]
   Genes: EABAIN_03965

20. octanoyl-CoA ligase (rxn09444_c0), EC 6.2.1.2, 6.2.1.3
   ATP + CoA + octanoate => PPi + H+ + AMP + Octanoyl-CoA  (cytosol)
   Genes: EABAIN_03965

21. fatty-acid--CoA ligase (octadecynoate) (rxn09447_c0), EC 6.2.1.2, 6.2.1.3
   ATP + CoA + octadecynoate => PPi + AMP + Octadecynoyl-CoA  (cytosol)
   Genes: EABAIN_03965

22. acyl-coenzyme A ligase (rxn09449_c0), EC 6.2.1.2, 6.2.1.3
   ATP + CoA + ocdca => PPi + H+ + AMP + strcoa  (cytosol)
   Genes: EABAIN_03965

23. acyl-coenzyme A ligase (rxn09452_c0), EC 6.2.1.2, 6.2.1.3
   ATP + CoA + ddca => PPi + H+ + AMP + Lauroyl-CoA  (cytosol)
   Genes: EABAIN_03965

24. fatty-acid--CoA ligase (decanoate), peroxisomal (rxn09453_c0), EC 6.2.1.2, 6.2.1.3
   ATP + CoA + Decanoate => PPi + H+ + AMP + Decanoyl-CoA  (cytosol)
   Genes: EABAIN_03965

25. fatty-acid--CoA ligase (Iso-C16:1) (rxn10019_c0), EC 6.2.1.2, 6.2.1.3
   ATP + CoA + Fatty acid (Iso-C16:1) <=> PPi + H+ + AMP + Iso-C16:1 CoA  (cytosol)
   Genes: EABAIN_03965

26. fatty-acid--CoA ligase (anteiso-C17:1) (rxn10020_c0), EC 6.2.1.2, 6.2.1.3
   ATP + CoA + Fatty acid (Anteiso-C17:1) <=> PPi + H+ + AMP + Anteiso-C17:1 CoA  (cytosol)
   Genes: EABAIN_03965

27. fatty-acid--CoA ligase (Iso-C17:1) (rxn10021_c0), EC 6.2.1.2, 6.2.1.3
   ATP + CoA + Fatty acid (Iso-C17:1) <=> PPi + H+ + AMP + Iso-C17:1 CoA  (cytosol)
   Genes: EABAIN_03965

28. fatty-acid--CoA ligase (Iso-C14:0) (rxn10404_c0), EC 6.2.1.2, 6.2.1.3
   ATP + CoA + fa1 => PPi + AMP + Iso-C14:0 CoA  (cytosol)
   Genes: EABAIN_03965

29. fatty-acid--CoA ligase (anteiso-C15:0) (rxn10405_c0), EC 6.2.1.2, 6.2.1.3
   ATP + CoA + fa4 => PPi + AMP + Anteiso-C15:0 CoA  (cytosol)
   Genes: EABAIN_03965

30. fatty-acid--CoA ligase (Iso-C15:0) (rxn10406_c0), EC 6.2.1.2, 6.2.1.3
   ATP + CoA + fa3 => PPi + AMP + Iso-C15:0 CoA  (cytosol)
   Genes: EABAIN_03965

31. fatty-acid--CoA ligase (Iso-C16:0) (rxn10407_c0), EC 6.2.1.2, 6.2.1.3
   ATP + CoA + fa6 => PPi + AMP + Iso-C16:0 CoA  (cytosol)
   Genes: EABAIN_03965

32. fatty-acid--CoA ligase (Iso-C17:0) (rxn10409_c0), EC 6.2.1.2, 6.2.1.3
   ATP + CoA + fa11 => PPi + AMP + Iso-C17:0 CoA  (cytosol)
   Genes: EABAIN_03965

33. acyl coa transferase (c18:1(c9)) (rxn12282_c0), EC 6.2.1.2, 6.2.1.3
   ATP + CoA + Oleate => PPi + H+ + AMP + cis-octadec-9-enoyl-coa  (cytosol)
   Genes: EABAIN_03965